One subsystem of AGORA2 Acinetobacter baumannii AB TG2030, a genome-scale metabolic model of Acinetobacter baumannii AB TG2030, version 2.01: 12 reactions and 11 genes.

- N6-(1,2-Dicarboxyethyl)-AMP ⇌ AMP + Fumarate in the cytosol. adenylsuccinate lyase (EC 4.3.2.2), encoded by B776_RS0108850. Rhea 16856; KEGG R01083; MetaNetX MNXR95493.
- (S)-2-[5-Amino-1-(5-phospho-D-ribosyl)imidazole-4-carboxamido]succinate ⇌ 5-Amino-1-(5-Phospho-D-ribosyl)imidazole-4-carboxamide + Fumarate in the cytosol. adenylosuccinate lyase (EC 4.3.2.2), encoded by B776_RS0108850. MetaNetX MNXR95494.
- 10-Formyltetrahydrofolate + 5-Amino-1-(5-Phospho-D-ribosyl)imidazole-4-carboxamide ⇌ 5-Formamido-1-(5-phospho-D-ribosyl)imidazole-4-carboxamide + 5,6,7,8-Tetrahydrofolate in the cytosol. Phosphoribosylaminoimidazolecarboxamide Formyltransferase (EC 2.1.2.3), encoded by 1221279.3.505_12.peg. Rhea 22195; KEGG R04560; MetaNetX MNXR95639.
- H2O + IMP ⇌ 5-Formamido-1-(5-phospho-D-ribosyl)imidazole-4-carboxamide in the cytosol. IMP Cyclohydrolase (EC 2.1.2.3, 3.5.4.10), encoded by 1221279.3.505_12.peg. Rhea 18448; KEGG R01127; MetaNetX MNXR100783.
- L-glutamine + H2O + 5-Phospho-alpha-D-ribose 1-diphosphate → L-glutamate + Diphosphate + 5-Phospho-beta-D-ribosylamine in the cytosol. Glutamine Phosphoribosyldiphosphate Amidotransferase (EC 2.4.2.14), encoded by 1221279.3.3159.peg. Rhea 14908; KEGG R01072; MetaNetX MNXR100287.
- ATP + Glycine + 5-Phospho-beta-D-ribosylamine → ADP + N1-(5-Phospho-D-ribosyl)glycinamide + H+ + phosphate in the cytosol. phosphoribosylglycinamide synthetase (EC 6.3.4.13), encoded by 1221279.3.504.peg. MetaNetX MNXR69784.
- 10-Formyltetrahydrofolate + N1-(5-Phospho-D-ribosyl)glycinamide → N2-Formyl-N1-(5-phospho-D-ribosyl)glycinamide + H+ + 5,6,7,8-Tetrahydrofolate in the cytosol. phosphoribosylglycinamide formyltransferase, irreversible (EC 2.1.2.2), encoded by 1221279.3.1166_4.peg or 1221279.3.774_3.peg. MetaNetX MNXR2551.
- ATP + N2-Formyl-N1-(5-phospho-D-ribosyl)glycinamide + L-glutamine + H2O → ADP + 2-(Formamido)-N1-(5-phospho-D-ribosyl)acetamidine + L-glutamate + H+ + phosphate in the cytosol. Phosphoribosylformylglycinamidine Synthase (EC 6.3.5.3), encoded by 1221279.3.751_5_6.peg or 1221279.3.751_5_6.peg. MetaNetX MNXR103165.
- ATP + 2-(Formamido)-N1-(5-phospho-D-ribosyl)acetamidine → ADP + 5-amino-1-(5-phospho-D-ribosyl)imidazole + 2 H+ + phosphate in the cytosol. phosphoribosylaminoimidazole synthase (EC 6.3.3.1), encoded by 1221279.3.773_8.peg. MetaNetX MNXR103157.
- 5-amino-1-(5-phospho-D-ribosyl)imidazole + ATP + Bicarbonate → 5-amino-1-(5-phospho-D-ribosyl)imidazole-4-carboxylate + ADP + H+ + phosphate in the cytosol. Phosphoribosylaminoimidazole carboxylase (EC 4.1.1.21), encoded by 1221279.3.2960_9.peg. MetaNetX MNXR79878.
- 5-amino-1-(5-phospho-D-ribosyl)imidazole-4-carboxylate + L-aspartate + ATP → (S)-2-[5-Amino-1-(5-phospho-D-ribosyl)imidazole-4-carboxamido]succinate + ADP + H+ + phosphate in the cytosol. phosphoribosylaminoimidazolesuccinocarboxamide synthase (EC 6.3.2.6), encoded by 1221279.3.3495_10.peg. MetaNetX MNXR103158.
- ATP + Formate + N1-(5-Phospho-D-ribosyl)glycinamide → ADP + N2-Formyl-N1-(5-phospho-D-ribosyl)glycinamide + H+ + phosphate in the cytosol. GAR transformylase-T (EC 2.1.2.-), encoded by B776_RS0106195. MetaNetX MNXR2552.

Genes: B776_RS0108850, 1221279.3.505_12.peg, 1221279.3.2960_9.peg, 1221279.3.1166_4.peg, 1221279.3.774_3.peg, B776_RS0106195, 1221279.3.3159.peg, 1221279.3.504.peg, 1221279.3.773_8.peg, 1221279.3.3495_10.peg, 1221279.3.751_5_6.peg

Subsystem: Purine synthesis